One subsystem of AGORA 1.03 Brevibacterium massiliense 5401308, a genome-scale metabolic model of Brevibacterium massiliense 5401308: 5 reactions and 7 genes.

1. Cytochrome Cbb3 oxidase (Ubiquinol)
   4 H+ [cytosol] + 0.5 O2 [cytosol] + Ubiquinol-8 [cytosol] → H2O [cytosol] + 4 H+ [extracellular space] + Ubiquinone-8 [cytosol]
   Genes: 1176165.3.peg.958 and 1176165.3.peg.959 and 1176165.3.peg.964

2. cytochrome-c oxidase (2 protons)
   2 Ferrocytochrome C + 2 H+ + 0.5 O2 → 2 Ferricytochrome c + H2O  (cytosol)
   Genes: g.25151.CDS.235 or g.25151.CDS.402 or g.25151.CDS.80

3. cytochrome-c oxidase (H+/e- = 2), EC 1.9.3.1
   2 Ferrocytochrome C [cytosol] + 6 H+ [cytosol] + 0.5 O2 [cytosol] → 2 Ferricytochrome c [cytosol] + H2O [cytosol] + 4 H+ [extracellular space]
   Genes: g.25151.CDS.402 and g.25151.CDS.235 and g.25151.CDS.80 and unknown gene

4. Cytochrome oxidase, proton pump (Menaquinol)
   4 H+ [cytosol] + Menaquinol 8 [cytosol] + 0.5 O2 [cytosol] → H2O [cytosol] + 4 H+ [extracellular space] + Menaquinone 8 [cytosol]
   Genes: 1176165.3.peg.958 and 1176165.3.peg.959 and 1176165.3.peg.964

5. Inorganic Diphosphatase, EC 3.6.1.1
   H2O + Diphosphate → H+ + 2 phosphate  (cytosol)
   Genes: g.25151.CDS.164

Subsystem: Oxidative phosphorylation